Amino Sugar and Nucleotide Sugar Metabolism I (SMP0437759)

Organism: Parabacteroides johnsonii DSM 18315
Category: Metabolite Pathway / Metabolic
Propagated by homology from SMP0000905

Description
The synthesis of amino sugars and nucleotide sugars starts with the phosphorylation of N-Acetylmuramic acid (MurNac) through its transport from the periplasmic space to the cytoplasm. Once in the cytoplasm, MurNac and water undergo a reversible reaction through a N-acetylmuramic acid 6-phosphate etherase, producing a D-lactic acid and N-Acetyl-D-Glucosamine 6-phosphate. This latter compound can also be introduced into the cytoplasm through a phosphorylating PTS permase in the inner membrane that allows for the transport of N-Acetyl-D-glucosamine from the periplasmic space. N-Acetyl-D-Glucosamine 6-phosphate can also be obtained from chitin dependent reactions. Chitin is hydrated through a bifunctional chitinase to produce chitobiose. This in turn gets hydrated by a beta-hexosaminidase to produce N-acetyl-D-glucosamine. The latter undergoes an atp dependent phosphorylation leading to the production of N-Acetyl-D-Glucosamine 6-phosphate. N-Acetyl-D-Glucosamine 6-phosphate is then be deacetylated in order to produce Glucosamine 6-phosphate through a N-acetylglucosamine-6-phosphate deacetylase. This compound can either be isomerized or deaminated into Beta-D-fructofuranose 6-phosphate through a glucosamine-fructose-6-phosphate aminotransferase and a glucosamine-6-phosphate deaminase respectively. Glucosamine 6-phosphate undergoes a reversible reaction to glucosamine 1 phosphate through a phosphoglucosamine mutase. This compound is then acetylated through a bifunctional protein glmU to produce a N-Acetyl glucosamine 1-phosphate. N-Acetyl glucosamine 1-phosphate enters the nucleotide sugar synthesis by reacting with UTP and hydrogen ion through a bifunctional protein glmU releasing pyrophosphate and a Uridine diphosphate-N-acetylglucosamine.This compound can either be isomerized into a UDP-N-acetyl-D-mannosamine or undergo a reaction with phosphoenolpyruvic acid through UDP-N-acetylglucosamine 1-carboxyvinyltransferase releasing a phosphate and a UDP-N-Acetyl-alpha-D-glucosamine-enolpyruvate. UDP-N-acetyl-D-mannosamine undergoes a NAD dependent dehydrogenation through a UDP-N-acetyl-D-mannosamine dehydrogenase, releasing NADH, a hydrogen ion and a UDP-N-Acetyl-alpha-D-mannosaminuronate, This compound is then used in the production of enterobacterial common antigens. UDP-N-Acetyl-alpha-D-glucosamine-enolpyruvate is reduced through a NADPH dependent UDP-N-acetylenolpyruvoylglucosamine reductase, releasing a NADP and a UDP-N-acetyl-alpha-D-muramate. The latter is also involved in the D-glutamine and D-glutamate metabolism.